ppGpp biosynthesis in an organism or community that the file does not name
Subsystem of output_orthofinder_from_LF82 (PaulineGHG/aucomana), a genome-scale metabolic model of an organism or community that the file does not name. It holds 5 reactions and 4 genes.

reaction | equation | compartment | EC | gene rule | PMID
GDPKIN-RXN: Nucleoside diphosphate kinase | GDP + ATP → ADP + GTP | cytosol | - | UTI89_C2840 | -
GDPPYPHOSKIN-RXN: GTP pyrophosphokinase | ATP + GDP → AMP + ppGpp + H+ | cytosol | - | UTI89_C3154 | -
PPGPPSYN-RXN: Guanosine-3',5'-bis(diphosphate) 3'-pyrophosphohydrolase | ppGpp + H2O → diphosphate + GDP | cytosol | - | UTI89_C4195 | -
GTPPYPHOSKIN-RXN: GTP pyrophosphokinase | ATP + GTP → pppGpp + AMP + H+ | cytosol | - | UTI89_C3154 | -
PPPGPPHYDRO-RXN: Guanosine-5'-triphosphate,3'-diphosphate pyrophosphatase | H2O + pppGpp → ppGpp + H+ + phosphate | cytosol | - | UTI89_C4333 | -